Reactions with no subsystem in Megasphaera sp. ASD88 & An286 & AJH120 (metagenomic species pangenome msp_0700) (part 1 of 3)
Subsystem of Gut microbiome atlas model msp_0700, a genome-scale metabolic model of Megasphaera sp. ASD88 & An286 & AJH120 (metagenomic species pangenome msp_0700). It holds 460 reactions.

reaction | equation | compartment | EC | gene rule | PMID
rxn00031: Raffinose:raffinose alpha-D-galactosyltransferase | 2 Melitose <=> Sucrose + 1F-alpha-D-Galactosylraffinose | cytosol | 2.4.1.166 | - | -
rxn00106: Triphosphate phosphohydrolase | Phosphate + PPi => H2O + Triphosphate | cytosol | 3.6.1.25, 3.6.1.1 | - | -
rxn00104: ATP:polyphosphate phosphotransferase | ADP + H+ + Triphosphate => ATP + PPi | cytosol | 2.7.4.1 | - | -
rxn10052: adenylate kinase (Inorganic triphosphate) | AMP + H+ + Triphosphate <=> ADP + PPi | cytosol | 2.7.4.3 | - | -
rxn00137: Adenosine 3',5'-bisphosphate 3'(2')-phosphohydrolase | H2O + Adenosine 3-5-bisphosphate => Phosphate + AMP + H+ | cytosol | 3.1.3.7 | - | -
rxn00142: S-Adenosyl-L-homocysteine aminohydrolase | NH3 + S-Inosyl-L-homocysteine => H2O + S-Adenosyl-homocysteine + H+ | cytosol | 3.5.4.28 | - | -
rxn02776: S-Adenosyl-L-methionine:uroporphyrin-III C-methyltransferase | 2 S-Adenosyl-L-methionine + 2 H+ + Uroporphyrin III <=> 2 S-Adenosyl-homocysteine + Sirohydrochlorin | cytosol | 2.1.1.107 | - | -
rxn04046: S-adenosyl-L-methionine:cobalt-factor-II C20-methyltransferase | S-Adenosyl-L-methionine + Cobalt-precorrin 2 <=> S-Adenosyl-homocysteine + H+ + Cobalt-precorrin 3 | cytosol | 2.1.1.151 | - | -
rxn09557: uroporphyrinogen methyltransferase | 2 S-Adenosyl-L-methionine + UroporphyrinogenIII <=> 2 S-Adenosyl-homocysteine + 4 H+ + Sirohydrochlorin | cytosol | 2.1.1.107 | - | -
rxn12221: sirohydrochlorin ferrochelatase | Fe2+ + Sirohydrochlorin <=> 2 H+ + Siroheme | cytosol | - | - | -
Biomass_Bacteria | 54.613 H2O + 59.98 ATP + 0.001787 NAD + 4.5e-05 NADH + 0.000335 NADPH + 0.000112 NADP + 0.000168 CoA + 0.01128 NH3 + 0.000223 FAD + 0.000223 Pyridoxal phosphate + 0.000223 S-Adenosyl-L-methionine + 0.000279 Acetyl-CoA + 0.2557 L-Glutamate + 0.000223 Heme + 0.003008 Mn2+ + 0.5953 Glycine + 0.003008 Zn2+ + 0.4991 L-Alanine + 0.2091 GTP + 0.3334 L-Lysine + 0.2342 L-Aspartate + 0.000223 GSH + 0.00376 Sulfate + 0.2874 L-Arginine + 0.1298 CTP + 0.2557 L-Glutamine + 0.2097 L-Serine + 0.000223 TPP + 0.003008 Cu2+ + 0.1493 L-Methionine + 0.1401 UTP + 0.004512 Ca2+ + 0.05523 L-Tryptophan + 0.18 L-Phenylalanine + 0.134 L-Tyrosine + 3.1e-05 Malonyl-CoA + 9.8e-05 Succinyl-CoA + 0.08899 L-Cysteine + 0.000223 Tetrahydrofolate + 0.004512 Cl- + 0.4378 L-Leucine + 0.02481 dATP + 0.03327 Putrescine + 0.0921 L-Histidine + 0.000223 5-10-Methylenetetrahydrofolate + 0.2148 L-Proline + 0.2342 L-Asparagine + 0.003008 Co2+ + 0.4119 L-Valine + 0.2465 L-Threonine + 0.000223 10-Formyltetrahydrofolate + 0.000223 Chorismate + 0.000223 Riboflavin + 0.02561 dGTP + 0.007519 Mg + 0.006744 Spermidine + 0.2823 L-Isoleucine + 0.000223 5-Methyltetrahydrofolate + 0.02561 dCTP + 0.02481 TTP + 0.000223 Siroheme + 5.5e-05 Bactoprenyl diphosphate + 0.006767 Fe2+ + 0.006767 fe3 + 0.001345 two linked disacharide tripeptide murein units (uncrosslinked, middle of chain) + 0.000605 two disacharide linked murein units, tripeptide crosslinked tetrapeptide (A2pm->D-ala) (middle of chain) + 0.005381 two linked disacharide tetrapeptide murein units (uncrosslinked, middle of chain) + 0.005448 two disacharide linked murein units, tetrapeptide corsslinked tetrapeptide (A2pm->D-ala) (middle of chain) + 0.000673 three disacharide linked murein units (tetrapeptide crosslinked tetrapeptide (A2pm->D-ala) & tetrapeptide corsslinked tetrapeptide (A2pm->D-ala)) (middle of chain) => 59.81 ADP + 58.8062 Phosphate + 0.7498 PPi + 59.81 H+ + Biomass | cytosol | - | - | -
rxn00585: trans-1,2-dihydrobenzene-1,2-diol:NADP+ oxidoreductase | NADP + trans-1,2-Dihydrobenzene-1,2-diol => NADPH + H+ + Catechol | cytosol | 1.3.1.20 | - | -
rxn00622: Glycerophosphodiester glycerophosphohydrolase | H2O + Glycerophosphodiester => Alcohol + Glycerol-3-phosphate | cytosol | 3.1.4.46 | - | -
rxn12013: thiol-containing-reductant:hydroperoxide oxidoreductase | H2O + Alcohol + R-S-S-R => 2 RSH + ROOH | cytosol | 1.11.1.15 | - | -
rxn07199: thiol-containing-reductant:hydroperoxide oxidoreductase | 2 RSH + ROOH <=> H2O + ROH + R-S-S-R | cytosol | 1.11.1.15 | - | -
rxn05269: G3POA_BS | Glycerol-3-phosphate + 0.1 Palmitoyl-CoA + 0.03 strcoa + 0.03 Myristoyl-CoA + 0.07 fa11coa + 0.17 fa12coa + 0.01 fa1coa + 0.2 fa3coa + 0.34 fa4coa + 0.05 fa6coa <=> CoA + 0.01 1ag3p_BS | cytosol | 2.3.1.15 | - | -
rxn10410: glycerol-3-phosphate O-acyltransferase | Glycerol-3-phosphate + 0.1 Palmitoyl-CoA + 0.03 strcoa + 0.03 Myristoyl-CoA + 0.07 Iso-C17:0 CoA + 0.17 Anteiso-C17:0 CoA + 0.01 Iso-C14:0 CoA + 0.2 Iso-C15:0 CoA + 0.34 Anteiso-C15:0 CoA + 0.05 Iso-C16:0 CoA <=> CoA + 0.01 1ag3p_BS | cytosol | 2.3.1.15 | - | -
rxn08546: glycerol-3-phosphate acyltransferase (C12:0) | Glycerol-3-phosphate + Dodecanoyl-ACP => ACP + 1-dodecanoyl-sn-glycerol 3-phosphate | cytosol | 2.3.1.15 | - | -
rxn05457: tetradecanoyl-ACP:[acyl-carrier-protein] transferase | CoA + Myristoyl-ACP <=> Myristoyl-CoA + ACP | cytosol | 2.3.1.1 | - | -
rxn10203: myristoyl-glycerol-3-phosphate O-acyltransferase | Glycerol-3-phosphate + Myristoyl-CoA => CoA + 1-tetradecanoyl-sn-glycerol 3-phosphate | cytosol | 2.3.1.15 | - | -
rxn08084: 1-tetradecanoyl-sn-glycerol 3-phosphate O-acyltransferase (n-C14:0) | Myristoyl-ACP + 1-tetradecanoyl-sn-glycerol 3-phosphate => ACP + 1,2-ditetradecanoyl-sn-glycerol 3-phosphate | cytosol | 2.3.1.51 | - | -
rxn08085: 1-tetradec-7-enoyl-sn-glycerol 3-phosphate O-acyltransferase (n-C14:1) | Tetradecenoyl-ACP + 1-tetradec-7-enoyl-sn-glycerol 3-phosphate <=> ACP + 1,2-ditetradec-7-enoyl-sn-glycerol 3-phosphate | cytosol | 2.3.1.51 | - | -
rxn08089: 1-octadec-7-enoyl-sn-glycerol 3-phosphate O-acyltransferase (n-C18:1) | Octadecenoyl-ACP + 1-octadec-11-enoyl-sn-glycerol 3-phosphate <=> ACP + 1,2-dioctadec-11-enoyl-sn-glycerol 3-phosphate | cytosol | 2.3.1.51 | - | -
rxn08548: glycerol-3-phosphate acyltransferase (C14:1) | Glycerol-3-phosphate + Tetradecenoyl-ACP <=> ACP + 1-tetradec-7-enoyl-sn-glycerol 3-phosphate | cytosol | 2.3.1.15 | - | -
rxn08552: glycerol-3-phosphate acyltransferase (C18:1) | Glycerol-3-phosphate + Octadecenoyl-ACP <=> ACP + 1-octadec-11-enoyl-sn-glycerol 3-phosphate | cytosol | 2.3.1.15 | - | -
rxn08802: Lysophospholipase L1 (2-acylglycerophosphotidate, n-C18:1) (periplasm) | H2O + 1-octadec-11-enoyl-sn-glycerol 3-phosphate => H+ + Glycerol-3-phosphate + octadecenoate | cytosol | 3.1.1.5 | - | -
rxn08547: glycerol-3-phosphate acyltransferase (C14:0) | Glycerol-3-phosphate + Myristoyl-ACP => ACP + 1-tetradecanoyl-sn-glycerol 3-phosphate | cytosol | 2.3.1.15 | - | -
rxn08797: Lysophospholipase L1 (2-acylglycerophosphotidate, n-C14:0) (periplasm) | H2O + 1-tetradecanoyl-sn-glycerol 3-phosphate => H+ + Glycerol-3-phosphate + Myristic acid | cytosol | 3.1.1.5 | - | -
rxn08549: glycerol-3-phosphate acyltransferase (C16:0) | Glycerol-3-phosphate + Palmitoyl-ACP => ACP + 1-hexadecanoyl-sn-glycerol 3-phosphate | cytosol | 2.3.1.15 | - | -
rxn08086: 1-hexadecanoyl-sn-glycerol 3-phosphate O-acyltransferase (n-C16:0) | Palmitoyl-ACP + 1-hexadecanoyl-sn-glycerol 3-phosphate => ACP + 1,2-dihexadecanoyl-sn-glycerol 3-phosphate | cytosol | 2.3.1.51 | - | -
rxn08309: CDP-diacylglycerol synthetase (n-C16:0) | CTP + 1,2-dihexadecanoyl-sn-glycerol 3-phosphate <=> PPi + CDP-1,2-dihexadecanoylglycerol | cytosol | 2.7.7.41 | - | -
rxn09208: Phosphatidylserine syntase (n-C16:0) | L-Serine + CDP-1,2-dihexadecanoylglycerol => CMP + H+ + phosphatidylserine dihexadecanoyl | cytosol | 2.7.8.8 | - | -
rxn09200: Phosphatidylserine decarboxylase (n-C16:0) | 2 H+ + phosphatidylserine dihexadecanoyl <=> CO2 + phosphatidylethanolamine dihexadecanoyl | cytosol | 4.1.1.65 | - | -
rxn08799: Lysophospholipase L1 (2-acylglycerophosphotidate, n-C16:0) (periplasm) | H2O + 1-hexadecanoyl-sn-glycerol 3-phosphate => H+ + Glycerol-3-phosphate + Palmitate | cytosol | 3.1.1.5 | - | -
rxn08550: glycerol-3-phosphate acyltransferase (C16:1) | Glycerol-3-phosphate + Hexadecenoyl-ACP => ACP + 1-hexadec-9-enoyl-sn-glycerol 3-phosphate | cytosol | 2.3.1.15 | - | -
rxn08087: 1-hexadec-7-enoyl-sn-glycerol 3-phosphate O-acyltransferase (n-C16:1) | Hexadecenoyl-ACP + 1-hexadec-9-enoyl-sn-glycerol 3-phosphate => ACP + 1,2-dihexadec-9-enoyl-sn-glycerol 3-phosphate | cytosol | 2.3.1.51 | - | -
rxn08310: CDP-diacylglycerol synthetase (n-C16:1) | CTP + 1,2-dihexadec-9-enoyl-sn-glycerol 3-phosphate <=> PPi + CDP-1,2-dihexadec-9-enoylglycerol | cytosol | 2.7.7.41 | - | -
rxn09209: Phosphatidylserine syntase (n-C16:1) | L-Serine + CDP-1,2-dihexadec-9-enoylglycerol => CMP + H+ + phosphatidylserine dihexadec-9-enoyl | cytosol | 2.7.8.8 | - | -
rxn09201: Phosphatidylserine decarboxylase (n-C16:1) | 2 H+ + phosphatidylserine dihexadec-9-enoyl <=> CO2 + phosphatidylethanolamine dihexadec-9enoyl | cytosol | 4.1.1.65 | - | -
rxn08206: cyclopropane fatty acid synthase (Phosphatidylethanolamine, n-C16:0) | 2 S-Adenosyl-L-methionine + phosphatidylethanolamine dihexadec-9enoyl => 2 S-Adenosyl-homocysteine + 3 H+ + cyclopropane phosphatidylethanolamine dihexadec-9,10-cyclo-anoyl | cytosol | 2.1.1.79 | - | -
rxn08800: Lysophospholipase L1 (2-acylglycerophosphotidate, n-C16:1) (periplasm) | H2O + 1-hexadec-9-enoyl-sn-glycerol 3-phosphate => H+ + Glycerol-3-phosphate + hexadecenoate | cytosol | 3.1.1.5 | - | -
rxn08551: glycerol-3-phosphate acyltransferase (C18:0) | Glycerol-3-phosphate + Octadecanoyl-ACP => ACP + 1-octadecanoyl-sn-glycerol 3-phosphate | cytosol | 2.3.1.15 | - | -
rxn08088: 1-octadecanoyl-sn-glycerol 3-phosphate O-acyltransferase (n-C18:0) | Octadecanoyl-ACP + 1-octadecanoyl-sn-glycerol 3-phosphate => ACP + 1,2-dioctadecanoyl-sn-glycerol 3-phosphate | cytosol | 2.3.1.51 | - | -
rxn08311: CDP-diacylglycerol synthetase (n-C18:0) | CTP + 1,2-dioctadecanoyl-sn-glycerol 3-phosphate <=> PPi + CDP-1,2-dioctadecanoylglycerol | cytosol | 2.7.7.41 | - | -
rxn09210: Phosphatidylserine syntase (n-C18:0) | L-Serine + CDP-1,2-dioctadecanoylglycerol => CMP + H+ + phosphatidylserine dioctadecanoyl | cytosol | 2.7.8.8 | - | -
rxn09202: Phosphatidylserine decarboxylase (n-C18:0) | 2 H+ + phosphatidylserine dioctadecanoyl <=> CO2 + phosphatidylethanolamine dioctadecanoyl | cytosol | 4.1.1.65 | - | -
rxn08801: Lysophospholipase L1 (2-acylglycerophosphotidate, n-C18:0) (periplasm) | H2O + 1-octadecanoyl-sn-glycerol 3-phosphate => H+ + Glycerol-3-phosphate + ocdca | cytosol | 3.1.1.5 | - | -
rxn10202: palmitoyl-glycerol-3-phosphate O-acyltransferase | Glycerol-3-phosphate + Palmitoyl-CoA => CoA + 1-hexadecanoyl-sn-glycerol 3-phosphate | cytosol | 2.3.1.15 | - | -
rxn10211: palmitoyl-1-acylglycerol-3-phosphate O-acyltransferase | Palmitoyl-CoA + 1-hexadecanoyl-sn-glycerol 3-phosphate => CoA + 1,2-dihexadecanoyl-sn-glycerol 3-phosphate | cytosol | 2.3.1.51 | - | -
rxn10205: isoheptadecanoyl-glycerol-3-phosphate O-acyltransferase | Glycerol-3-phosphate + fa11coa => CoA + 1-isoheptadecanoyl-sn-glycerol 3-phosphate | cytosol | 2.3.1.15 | - | -
rxn10214: isoheptadecanoyl-1-acylglycerol-3-phosphate O-acyltransferase | fa11coa + 1-isoheptadecanoyl-sn-glycerol 3-phosphate => CoA + 1,2-diisoheptadecanoyl-sn-glycerol 3-phosphate | cytosol | 2.3.1.51 | - | -
rxn10220: isoheptadecanoyl-phosphatidate cytidylyltransferase | CTP + 1,2-diisoheptadecanoyl-sn-glycerol 3-phosphate <=> PPi + CDP-1,2-diisoheptadecanoylglycerol | cytosol | 2.7.7.41 | - | -
rxn10226: isoheptadecanoyl-CDPdiacylglycerol-serine O-phosphatidyltransferase | L-Serine + CDP-1,2-diisoheptadecanoylglycerol => CMP + H+ + Diisoheptadecanoylphosphatidylserine | cytosol | 2.7.8.8 | - | -
rxn10206: anteisoheptadecanoyl-glycerol-3-phosphate O-acyltransferase | Glycerol-3-phosphate + fa12coa => CoA + 1-anteisoheptadecanoyl-sn-glycerol 3-phosphate | cytosol | 2.3.1.15 | - | -
rxn10215: anteisoheptadecanoyl-1-acylglycerol-3-phosphate O-acyltransferase | fa12coa + 1-anteisoheptadecanoyl-sn-glycerol 3-phosphate => CoA + 1,2-dianteisoheptadecanoyl-sn-glycerol 3-phosphate | cytosol | 2.3.1.51 | - | -
rxn10221: anteisoheptadecanoyl-phosphatidate cytidylyltransferase | CTP + 1,2-dianteisoheptadecanoyl-sn-glycerol 3-phosphate <=> PPi + CDP-1,2-dianteisoheptadecanoylglycerol | cytosol | 2.7.7.41 | - | -
rxn10227: anteisoheptadecanoyl-CDPdiacylglycerol-serine O-phosphatidyltransferase | L-Serine + CDP-1,2-dianteisoheptadecanoylglycerol => CMP + H+ + Dianteisoheptadecanoylphosphatidylserine | cytosol | 2.7.8.8 | - | -
rxn10207: isotetradecanoyl-glycerol-3-phosphate O-acyltransferase | Glycerol-3-phosphate + fa1coa => CoA + 1-isotetradecanoyl-sn-glycerol 3-phosphate | cytosol | 2.3.1.15 | - | -
rxn10216: isotetradecanoyl-1-acylglycerol-3-phosphate O-acyltransferase | fa1coa + 1-isotetradecanoyl-sn-glycerol 3-phosphate => CoA + 1,2-diisotetradecanoyl-sn-glycerol 3-phosphate | cytosol | 2.3.1.51 | - | -
rxn10222: isotetradecanoyl-phosphatidate cytidylyltransferase | CTP + 1,2-diisotetradecanoyl-sn-glycerol 3-phosphate <=> PPi + CDP-1,2-diisotetradecanoylglycerol | cytosol | 2.7.7.41 | - | -
rxn10228: isotetradecanoyl-CDPdiacylglycerol-serine O-phosphatidyltransferase | L-Serine + CDP-1,2-diisotetradecanoylglycerol => CMP + H+ + Diisotetradecanoylphosphatidylserine | cytosol | 2.7.8.8 | - | -
rxn10208: isopentadecanoyl-glycerol-3-phosphate O-acyltransferase | Glycerol-3-phosphate + fa3coa => CoA + 1-isopentadecanoyl-sn-glycerol 3-phosphate | cytosol | 2.3.1.15 | - | -
rxn10217: isopentadecanoyl-1-acylglycerol-3-phosphate O-acyltransferase | fa3coa + 1-isopentadecanoyl-sn-glycerol 3-phosphate => CoA + 1,2-diisopentadecanoyl-sn-glycerol 3-phosphate | cytosol | 2.3.1.51 | - | -
rxn10223: isopentadecanoyl-phosphatidate cytidylyltransferase | CTP + 1,2-diisopentadecanoyl-sn-glycerol 3-phosphate <=> PPi + CDP-1,2-diisopentadecanoylglycerol | cytosol | 2.7.7.41 | - | -
rxn10229: isopentadecanoyl-CDPdiacylglycerol-serine O-phosphatidyltransferase | L-Serine + CDP-1,2-diisopentadecanoylglycerol => CMP + H+ + Diisopentadecanoylphosphatidylserine | cytosol | 2.7.8.8 | - | -
rxn10209: anteisopentadecanoyl-glycerol-3-phosphate O-acyltransferase | Glycerol-3-phosphate + fa4coa => CoA + 1-anteisopentadecanoyl-sn-glycerol 3-phosphate | cytosol | 2.3.1.15 | - | -
rxn10218: anteisopentadecanoyl-1-acylglycerol-3-phosphate O-acyltransferase | fa4coa + 1-anteisopentadecanoyl-sn-glycerol 3-phosphate => CoA + 1,2-dianteisopentadecanoyl-sn-glycerol 3-phosphate | cytosol | 2.3.1.51 | - | -
rxn10224: anteisopentadecanoyl-phosphatidate cytidylyltransferase | CTP + 1,2-dianteisopentadecanoyl-sn-glycerol 3-phosphate <=> PPi + CDP-1,2-dianteisopentadecanoylglycerol | cytosol | 2.7.7.41 | - | -
rxn10230: anteisopentadecanoyl-CDPdiacylglycerol-serine O-phosphatidyltransferase | L-Serine + CDP-1,2-dianteisopentadecanoylglycerol => CMP + H+ + Dianteisopentadecanoylphosphatidylserine | cytosol | 2.7.8.8 | - | -
rxn10210: isohexadecanoyl-glycerol-3-phosphate O-acyltransferase | Glycerol-3-phosphate + fa6coa => CoA + 1-isohexadecanoyl-sn-glycerol 3-phosphate | cytosol | 2.3.1.15 | - | -
rxn10219: isohexadecanoyl-1-acylglycerol-3-phosphate O-acyltransferase | fa6coa + 1-isohexadecanoyl-sn-glycerol 3-phosphate => CoA + 1,2-diisohexadecanoyl-sn-glycerol 3-phosphate | cytosol | 2.3.1.51 | - | -
rxn10225: isohexadecanoyl-phosphatidate cytidylyltransferase | CTP + 1,2-diisohexadecanoyl-sn-glycerol 3-phosphate <=> PPi + CDP-1,2-diisohexadecanoylglycerol | cytosol | 2.7.7.41 | - | -
rxn10231: isohexadecanoyl-CDPdiacylglycerol-serine O-phosphatidyltransferase | L-Serine + CDP-1,2-diisohexadecanoylglycerol => CMP + H+ + Diisohexadecanoylphosphatidylserine | cytosol | 2.7.8.8 | - | -
rxn08454: fatty-acid-CoA ligase (octadecanoate transport via vectoral Co-A coupling) | ATP + CoA + H+ + ocdca => PPi + AMP + strcoa | cytosol | 6.2.1.3 | - | -
rxn10213: stearoyl-1-acylglycerol-3-phosphate O-acyltransferase | strcoa + 1-octadecanoyl-sn-glycerol 3-phosphate => CoA + 1,2-dioctadecanoyl-sn-glycerol 3-phosphate | cytosol | 2.3.1.51 | - | -
rxn08453: fatty-acid-CoA ligase (hexadecenoate transport via vectoral Co-A coupling) | ATP + CoA + H+ + hexadecenoate => PPi + AMP + Hexadecenoyl-CoA | cytosol | 6.2.1.3 | - | -
rxn10212: myristoyl-1-acylglycerol-3-phosphate O-acyltransferase | Myristoyl-CoA + 1-tetradecanoyl-sn-glycerol 3-phosphate => CoA + 1,2-ditetradecanoyl-sn-glycerol 3-phosphate | cytosol | 2.3.1.51 | - | -
rxn08307: CDP-diacylglycerol synthetase (n-C14:0) | CTP + 1,2-ditetradecanoyl-sn-glycerol 3-phosphate <=> PPi + CDP-1,2-ditetradecanoylglycerol | cytosol | 2.7.7.41 | - | -
rxn09206: Phosphatidylserine syntase (n-C14:0) | L-Serine + CDP-1,2-ditetradecanoylglycerol => CMP + H+ + phosphatidylserine ditetradecanoyl | cytosol | 2.7.8.8 | - | -
rxn09198: Phosphatidylserine decarboxylase (n-C14:0) | 2 H+ + phosphatidylserine ditetradecanoyl <=> CO2 + phosphatidylethanolamine ditetradecanoyl | cytosol | 4.1.1.65 | - | -
rxn08455: fatty-acid-CoA ligase (octadecenoate transport via vectoral Co-A coupling) | ATP + CoA + H+ + octadecenoate => PPi + AMP + Octadecenoyl-CoA | cytosol | 6.2.1.3 | - | -
rxn08798: Lysophospholipase L1 (2-acylglycerophosphotidate, n-C14:1) (periplasm) | H2O + 1-tetradec-7-enoyl-sn-glycerol 3-phosphate => H+ + Glycerol-3-phosphate + tetradecenoate | cytosol | 3.1.1.5 | - | -
rxn08451: fatty-acid-CoA ligase (tetradecenoate transport via vectoral Co-A coupling) | ATP + CoA + H+ + tetradecenoate => PPi + AMP + Tetradecenoyl-CoA | cytosol | 6.2.1.3 | - | -
rxn08312: CDP-diacylglycerol synthetase (n-C18:1) | CTP + 1,2-dioctadec-11-enoyl-sn-glycerol 3-phosphate <=> PPi + CDP-1,2-dioctadec-11-enoylglycerol | cytosol | 2.7.7.41 | - | -
rxn09211: Phosphatidylserine syntase (n-C18:1) | L-Serine + CDP-1,2-dioctadec-11-enoylglycerol => CMP + H+ + phosphatidylserine dioctadec-11-enoyl | cytosol | 2.7.8.8 | - | -
rxn09203: Phosphatidylserine decarboxylase (n-C18:1) | 2 H+ + phosphatidylserine dioctadec-11-enoyl <=> CO2 + phosphatidylethanolamine dioctadec-11-enoyl | cytosol | 4.1.1.65 | - | -
rxn08208: cyclopropane fatty acid synthase (Phosphatidylethanolamine, n-C18:0) | 2 S-Adenosyl-L-methionine + phosphatidylethanolamine dioctadec-11-enoyl => 2 S-Adenosyl-homocysteine + 3 H+ + cyclopropane phosphatidylethanolamine dioctadec-11,12-cyclo-anoyl | cytosol | 2.1.1.79 | - | -
rxn08308: CDP-diacylglycerol synthetase (n-C14:1) | CTP + 1,2-ditetradec-7-enoyl-sn-glycerol 3-phosphate <=> PPi + CDP-1,2-ditetradec-7-enoylglycerol | cytosol | 2.7.7.41 | - | -
rxn09207: Phosphatidylserine syntase (n-C14:1) | L-Serine + CDP-1,2-ditetradec-7-enoylglycerol => CMP + H+ + phosphatidylserine ditetradec-7-enoyl | cytosol | 2.7.8.8 | - | -
rxn09199: Phosphatidylserine decarboxylase (n-C14:1) | 2 H+ + phosphatidylserine ditetradec-7-enoyl <=> CO2 + phosphatidylethanolamine ditetradec-7-enoyl | cytosol | 4.1.1.65 | - | -
rxn08083: 1-tetradecanoyl-sn-glycerol 3-phosphate O-acyltransferase (n-C12:0) | Dodecanoyl-ACP + 1-dodecanoyl-sn-glycerol 3-phosphate => ACP + 1,2-didodecanoyl-sn-glycerol 3-phosphate | cytosol | 2.3.1.51 | - | -
rxn08306: CDP-diacylglycerol synthetase (n-C12:0) | CTP + 1,2-didodecanoyl-sn-glycerol 3-phosphate <=> PPi + CDP-1,2-didodecanoylglycerol | cytosol | 2.7.7.41 | - | -
rxn09205: Phosphatidylserine syntase (n-C12:0) | L-Serine + CDP-1,2-didodecanoylglycerol => CMP + H+ + phosphatidylserine didodecanoyl | cytosol | 2.7.8.8 | - | -
rxn09197: Phosphatidylserine decarboxylase (n-C12:0) | 2 H+ + phosphatidylserine didodecanoyl <=> CO2 + phosphatidylethanolamine didodecanoyl | cytosol | 4.1.1.65 | - | -
rxn08796: Lysophospholipase L1 (2-acylglycerophosphotidate, n-C12:0) (periplasm) | H2O + 1-dodecanoyl-sn-glycerol 3-phosphate => H+ + Glycerol-3-phosphate + ddca | cytosol | 3.1.1.5 | - | -
rxn08449: fatty-acid-CoA ligase (dodecanoate transport via vectoral Co-A coupling) | ATP + CoA + H+ + ddca => PPi + AMP + Lauroyl-CoA | cytosol | 6.2.1.3 | - | -
rxn00743: Glycerone phosphate phosphohydrolase (alkaline optimum) | H2O + Glycerone-phosphate => Phosphate + H+ + Glycerone | cytosol | 3.1.3.1 | - | -
rxn00796: Dethiobiotin:sulfur sulfurtransferase | 2 S + Dethiobiotin => BIOT + H2S | cytosol | 2.8.1.6 | - | -
rxn06726: Biotin:apo-[acetyl-CoA:carbondioxide ligase (ADP-forming)] ligase | ATP + H+ + BIOT + Apo-[acetyl-CoA carboxylase] => PPi + AMP + Holo-[acetyl-CoA carboxylase] | cytosol | 6.3.4.15 | - | -
rxn00889: sn-Glycero-3-phospho-1-inositol glycerophosphohydrolase | H2O + sn-glycero-3-Phospho-1-inositol => Glycerol-3-phosphate + L-Inositol | cytosol | 3.1.4.44, 3.1.4.46 | - | -
rxn00909: 5-Methyltetrahyfrofolate:(acceptor) oxidoreductase | 5-10-Methylenetetrahydrofolate + FADH2 <=> FAD + 5-Methyltetrahydrofolate | cytosol | 1.5.1.20, 1.7.99.5 | - | -
rxn00950: Cystathionine L-homocysteine-lyase (deaminating) | H2O + Cystathionine <=> NH3 + Pyruvate + Homocysteine | cytosol | 4.4.1.8 | - | -
rxn02185: 2-Acetolactate pyruvate-lyase (carboxylating) | TPP + ALCTT <=> Pyruvate + 2-Hydroxyethyl-ThPP | cytosol | 2.2.1.6 | - | -
rxn02650: (2S)-2-{[1-(R)-carboxyethyl]amino}pentanoate dehydrogenase (NAD+, | NADH + Pyruvate + H+ + L-Norvaline => H2O + NAD + (2S)-2-{[1-(R)-Carboxyethyl]amino}pentanoate | cytosol | 1.5.1.28 | - | -
rxn05938 | CoA + Pyruvate + Oxidizedferredoxin => CO2 + Acetyl-CoA + H+ + Reducedferredoxin | cytosol | 1.2.7.1 | - | -
rxn01133: Acetyl-CoA:maltose O-acetyltransferase | Acetyl-CoA + Maltose => CoA + Acetyl-maltose | cytosol | 2.3.1.79 | - | -
rxn01379: Acetyl-CoA:kanamycin-B N6'-acetyltransferase | Acetyl-CoA + Bekanamycin => CoA + H+ + N6'-Acetylkanamycin-B | cytosol | 2.3.1.82 | - | -
rxn01998: dTDP-4-acetamido-4,6-dideoxy-D-glucose:2-oxoglutarate | CoA + 2-Oxoglutarate + H+ + dTDP-4-acetamido-4,6-dideoxy-D-glucose <=> Acetyl-CoA + L-Glutamate + dTDP-4-oxo-6-deoxy-D-glucose | cytosol | 2.6.1.33 | - | -
rxn02199: Acetyl-CoA:chloramphenicol O3-acetyltransferase | Acetyl-CoA + Chloramphenicol => CoA + Chloramphenicol 3-acetate | cytosol | 2.3.1.28 | - | -
rxn05833: Acyl-CoA:acetate CoA-transferase | Acetate + Acyl-CoA <=> Acetyl-CoA + Alkanate | cytosol | 2.8.3.8 | - | -
rxn06190: Acyl-CoA:beta-D-galactoside 6-acetyltransferase | Acetyl-CoA + beta-D-Galactoside => CoA + 6-Acetyl-beta-D-galactoside | cytosol | 2.3.1.18 | - | -
rxn06824: Acetyl-CoA:S-substituted L-cysteine N-acetyltransferase | Acetyl-CoA + R-S-Alanine => CoA + Mercapturonate | cytosol | 2.3.1.80 | - | -
rxn08607: D-glucose O-acetyltransferase | Acetyl-CoA + D-Glucose => CoA + 6-Acetyl-D-glucose | cytosol | 2.3.1.79 | - | -
rxn08733: Acetyl-CoA:hexanoate-CoA transferase | Acetyl-CoA + Hexanoate <=> Acetate + Hexanoyl-CoA | cytosol | 2.8.3.8 | - | -
rxn11984: Acetyl-CoA:histone acetyltransferase | Acetyl-CoA + Histone-L-lysine => CoA + Acetylhistone | cytosol | 2.3.1.48 | - | -
rxn14279: acetyl-CoA:phosphinothricin N-acetyltransferase | Acetyl-CoA + Phosphinothricin <=> CoA + N-Acetylphinothricin | cytosol | 2.3.1.183 | - | -
rxn01210: 10-Formyltetrahydrofolate:L-glutamate ligase (ADP-forming) | ATP + L-Glutamate + 10-Formyltetrahydrofolate => ADP + Phosphate + H+ + 10-Formyl-THF-L-glutamate | cytosol | 6.3.2.12, 6.3.2.17 | - | -
rxn06882: 10-Formyltetrahydrofolyl L-glutamate:L-glutamate gamma-ligase | ATP + L-Glutamate + 10-Formyl-THF-L-glutamate => ADP + Phosphate + H+ + 10-Formyl-THF-polyglutamate | cytosol | 6.3.2.17 | - | -
rxn02236: Aromatic-amino-acid:2-oxoglutarate aminotransferase | L-Glutamate + Aromatic oxo acid => 2-Oxoglutarate + 3 H+ + Aromatic amino acid | cytosol | 2.6.1.57 | - | -
rxn02339: 4-Hydroxy-L-glutamate:2-oxoglutarate aminotransferase | 2-Oxoglutarate + 4-Hydroxy-L-glutamate <=> L-Glutamate + 4-Hydroxy-2-oxoglutarate | cytosol | 2.6.1.23, 2.6.1.1 | - | -
rxn02792: (5-Glutamyl)-peptide:amino-acid 5-glutamyltransferase | L-Glutamate + H+ + L-3-Cyanoalanine => H2O + CO2 + gamma-Glutamyl-3-aminopropiononitrile | cytosol | 2.3.2.2 | - | -
rxn05760: L-Glutamate:ferredoxin oxidoreductase (transaminating) | 2 L-Glutamate + Oxidizedferredoxin <=> 2-Oxoglutarate + L-Glutamine + 2 H+ + Reducedferredoxin | cytosol | 1.4.7.1 | - | -
rxn05939: 2-oxoglutarate synthase (rev) | CO2 + H+ + Succinyl-CoA + Reducedferredoxin <=> CoA + 2-Oxoglutarate + Oxidizedferredoxin | cytosol | 1.2.7.3 | - | -
rxn11732 | NADH + 2-Oxoglutarate + H+ => NAD + 2-Hydroxyglutarate | cytosol | 1.1.1.95 | - | -
rxn05759: Reduced ferredoxin:H+ oxidoreductase | 2 Oxidizedferredoxin + H2 => 2 H+ + 2 Reducedferredoxin | cytosol | 1.12.7.2 | - | -
rxn05940: 2-oxobutanoate:ferredoxin 2-oxidoreductase (CoA-propionylating) | CoA + 2-Oxobutyrate + Oxidizedferredoxin <=> CO2 + H+ + Propionyl-CoA + Reducedferredoxin | cytosol | 1.2.7.1, 1.2.7.2 | - | -
rxn06528: (5-Glutamyl)-peptide:amino-acid 5-glutamyltransferase | H2O + R-S-Glutathione <=> L-Glutamate + R-S-Alanylglycine | cytosol | 2.3.2.2 | - | -
rxn04286 | dTDP-4-oxo-6-deoxy-D-glucose <=> dTDP-3-oxo-6-deoxy-D-glucose | cytosol | - | - | -
rxn06200: Phosphoenolpyruvate:protein-L-histidine N-pros-phosphotransferase | Pyruvate + H+ + Protein N-pros-phosphohistidine => Phosphoenolpyruvate + Protein histidine | cytosol | 2.7.3.9 | - | -
rxn00411: CTP:pyruvate O2-phosphotransferase | Phosphoenolpyruvate + CDP => Pyruvate + CTP | cytosol | 2.7.1.40 | - | -
rxn10951: PDH2 | CoA + Pyruvate + FMN + H+ => CO2 + Acetyl-CoA + FMNH2 | cytosol | 1.2.7.1 | - | -
rxn03533: cob(II)yrinic acid-a,c-diamide:FMN oxidoreductase | FMN + 2 H+ + 2 Cob(II)yrinate diamide <=> FMNH2 + 2 Cob(I)yrinate diamide | cytosol | 1.16.8.1 | - | -
rxn11007: TMDSf | 5-10-Methylenetetrahydrofolate + dUMP + FMNH2 <=> FMN + Tetrahydrofolate + dTMP | cytosol | 2.1.1.45 | - | -
rxn00685: 5,6,7,8-Tetrahydrofolate:NAD+ oxidoreductase | NAD + Tetrahydrofolate => NADH + 3 H+ + Folate | cytosol | 1.5.1.3 | - | -
rxn00687: 5,6,7,8-Tetrahydrofolate:NADP+ oxidoreductase | NADP + Tetrahydrofolate => NADPH + 3 H+ + Folate | cytosol | 1.5.1.3 | - | -
rxn90004 | Pyruvate + dCTP <=> Phosphoenolpyruvate + dCDP | cytosol | 2.7.1.40 | - | -
rxn00460: UTP:pyruvate O2-phosphotransferase | UDP + Phosphoenolpyruvate => Pyruvate + UTP | cytosol | 2.7.1.40 | - | -
rxn90005 | Pyruvate + TTP <=> Phosphoenolpyruvate + dTDP | cytosol | 2.7.1.40 | - | -
rxn00517: ITP:pyruvate O2-phosphotransferase | Phosphoenolpyruvate + IDP => Pyruvate + ITP | cytosol | 2.7.1.40 | - | -
rxn00518: ITP:D-hexose 6-phosphotransferase | D-Glucose + ITP => D-glucose-6-phosphate + IDP | cytosol | 2.7.1.1 | - | -
rxn00558: D-Glucose-6-phosphate ketol-isomerase | D-glucose-6-phosphate <=> D-fructose-6-phosphate | cytosol | 5.3.1.9 | - | -
rxn00554: CTP:D-fructose-6-phosphate 1-phosphotransferase | CTP + D-fructose-6-phosphate => CDP + D-fructose-1,6-bisphosphate | cytosol | 2.7.1.11 | - | -
rxn00556: UTP:D-fructose-6-phosphate 1-phosphotransferase | UTP + D-fructose-6-phosphate => UDP + D-fructose-1,6-bisphosphate | cytosol | 2.7.1.11 | - | -
rxn00557: ITP:D-fructose-6-phosphate 1-phosphotransferase | ITP + D-fructose-6-phosphate => IDP + D-fructose-1,6-bisphosphate | cytosol | 2.7.1.11 | - | -